Fatty acid oxidation in Escherichia coli O127 H6 str E2348 69
Subsystem of AGORA2 Escherichia coli O127 H6 str E2348 69, a genome-scale metabolic model of Escherichia coli O127 H6 str E2348 69, version 2.01. It holds 10 reactions and 8 genes.

- Acetyl-CoA + Butanoyl-CoA <=> 3-Oxohexanoyl-CoA + Coenzyme A in the cytosol. acetyl-CoA C-acyltransferase (butanoyl-CoA) (r) (EC 2.3.1.16), encoded by (E2348C_RS13280 or E2348C_RS22305 or E2348C_RS12705) or (E2348C_RS12705 or E2348C_RS22305 or E2348C_RS13280 or E2348C_RS16710).
- Acetyl-CoA + Hexanoyl-CoA (n-C6:0CoA) <=> 3-Oxooctanoyl-CoA + Coenzyme A in the cytosol. acetyl-CoA C-acyltransferase (hexanoyl-CoA) (r) (EC 2.3.1.16), encoded by E2348C_RS22305 or E2348C_RS12705 or E2348C_RS13280.
- Acetyl-CoA + Octanoyl-CoA (n-C8:0CoA) <=> 3-Oxodecanoyl-CoA + Coenzyme A in the cytosol. acetyl-CoA C-acyltransferase (octanoyl-CoA) (r) (EC 2.3.1.16), encoded by E2348C_RS13280 or E2348C_RS22305 or E2348C_RS12705.
- Acetyl-CoA + Decanoyl-CoA (n-C10:0CoA) <=> 3-Oxododecanoyl-CoA + Coenzyme A in the cytosol. acetyl-CoA C-acyltransferase (decanoyl-CoA) (r) (EC 2.3.1.16), encoded by E2348C_RS12705 or E2348C_RS22305 or E2348C_RS13280.
- Acetyl-CoA + Dodecanoyl-CoA (n-C12:0CoA) <=> 3-Oxotetradecanoyl-CoA + Coenzyme A in the cytosol. acetyl-CoA C-acyltransferase (dodecanoyl-CoA) (r) (EC 2.3.1.16), encoded by E2348C_RS22305 or E2348C_RS12705 or E2348C_RS13280.
- Acetyl-CoA + Tetradecanoyl-CoA (n-C14:0CoA) <=> 3-oxopalmitoyl-CoA(4-) + Coenzyme A in the cytosol. acetyl-CoA C-acyltransferase (tetradecanoyl-CoA) (r) (EC 2.3.1.16), encoded by E2348C_RS12705 or E2348C_RS22305 or E2348C_RS13280.
- acyl carrier protein + Acetyl-CoA <=> Acetyl-ACP + Coenzyme A in the cytosol. Acetyl Coenzyme A Acp Transacylase (EC 2.3.1.38), encoded by E2348C_RS06330 and E2348C_RS06310.
- gamma-butyrobetainyl-CoA + Nicotinamide adenine dinucleotide <=> crotonobetainyl-CoA + proton + Nicotinamide adenine dinucleotide - reduced in the cytosol. Butyrobetainyl-CoA conversion to crotonobetainyl-CoA, no gene assigned.
- L-Carnitine + crotonobetainyl-CoA <=> L-Carnitinyl-CoA + crotonobetaine in the cytosol. crotonobetainyl-CoA: carnitine CoA transferase (EC 2.8.3.21), encoded by E2348C_RS00205.
- acyl carrier protein + Malonyl-CoA <=> Coenzyme A + Malonyl-[acyl-carrier protein] in the cytosol. Malonyl Coenzyme A-Acp Transacylase (EC 2.3.1.85), encoded by E2348C_RS06315.

Genes: E2348C_RS13280, E2348C_RS22305, E2348C_RS12705, E2348C_RS16710, E2348C_RS06330, E2348C_RS06310, E2348C_RS00205, E2348C_RS06315